Tyrosine metabolism in Bacillus cereus 03BB102
Subsystem of AGORA2 Bacillus cereus 03BB102, a genome-scale metabolic model of Bacillus cereus 03BB102, version 2.01. It holds 11 reactions and 35 genes.

reaction | equation | compartment | EC | gene rule | PMID
34DHOXPEGOX: 3, 4-Dihydroxyphenylethyleneglycol:NAD+ Oxidoreductase | 3,4-Dihydroxymandelaldehyde + proton + Nicotinamide adenine dinucleotide - reduced ⇌ 3,4-Dihydroxyphenylethyleneglycol + Nicotinamide adenine dinucleotide | cytosol | 1.1.1.1 | AS54_RS23075 or WP_000645281.1 or WP_001158515.1 or WP_000546073.1 or WP_000644531.1 or AS54_RS12675 or AS54_RS14530 | -
3HPHACOX: 3-Hydroxyphenylacetate,NADH:oxygen oxidoreductase (3-hydroxylating) | 3-Hydroxyphenylacetate + proton + Nicotinamide adenine dinucleotide - reduced + O2 → (3,4-dihydroxyphenyl)acetate + Water + Nicotinamide adenine dinucleotide | cytosol | 1.14.13.3 | AS54_RS11665 | -
4C2HM6SADH: 4 carboxy 2 hydroxymuconate 6 semialdehyde dehydrogenase | 5-Carboxymethyl-2-hydroxymuconate semialdehyde + Water + Nicotinamide adenine dinucleotide → 5-Carboxymethyl-2-hydroxymuconate + 2 proton + Nicotinamide adenine dinucleotide - reduced | cytosol | 1.1.1.312 | AS54_RS11695 | -
4HP34DHPD: 4-hydroxyphenylacetate,nadh[c]:oxygen oxidoreductase (3-hydroxylating) | 4-hydroxyphenylacetate + proton + Nicotinamide adenine dinucleotide - reduced + O2 → (3,4-dihydroxyphenyl)acetate + Water + Nicotinamide adenine dinucleotide | cytosol | 1.14.13.3 | AS54_RS11665 | -
MPTI: 3-Maleylpyruvate cis-trans-isomerase | Maleylpyruvate ⇌ 3-Fumarylpyruvate | cytosol | - | WP_000710048.1 or WP_001214198.1 | -
PPND: prephenate dehydrogenase | Nicotinamide adenine dinucleotide + Prephenate → 3-(4-hydroxyphenyl)pyruvate + Carbon dioxide + Nicotinamide adenine dinucleotide - reduced | cytosol | 1.3.1.12 | 572264.4.2918_15.peg | -
34HPPOR: 4-Hydroxyphenylpyruvate:Oxygen Oxidoreductase | 3-(4-hydroxyphenyl)pyruvate + O2 → Carbon dioxide + homogentisate | cytosol | 1.13.11.27 | (AS54_RS02525 or WP_000810913.1) or (WP_000810913.1 or AS54_RS02525) | -
HGNTOR: Homogentisate:Oxygen 1, 2-Oxidoreductase (Decyclizing) | homogentisate + O2 → 4-maleylacetoacetate + proton | cytosol | 1.13.11.5 | AS54_RS02535 or WP_000499919.1 | -
TYRTA: Tyrosine Transaminase | 2-Oxoglutarate + L-tyrosine ⇌ 3-(4-hydroxyphenyl)pyruvate + L-glutamate | cytosol | 2.6.1.1, 2.6.1.5, 2.6.1.57, 2.6.1.9 | 572264.4.1459_17_20.peg or 572264.4.1459_17_20.peg or 572264.4.1486_21.peg or 572264.4.1928_21.peg or 572264.4.2558_21.peg or 572264.4.2710_21.peg or 572264.4.2919_17_20.peg or 572264.4.2919_17_20.peg or 572264.4.3020_21.peg or 572264.4.4912_21.peg | -
PPND2: PrephenateNADP+ oxidoreductase(decarboxylating) | Nicotinamide adenine dinucleotide phosphate + Prephenate → 3-(4-hydroxyphenyl)pyruvate + Carbon dioxide + Nicotinamide adenine dinucleotide phosphate - reduced | cytosol | 1.3.1.13 | AS54_RS15930 or WP_001228118.1 | -
PTPT: ATP:[protein]-L-tyrosine O-phosphotransferase (receptor-type) | ATP + proton + Protein tyrosine ⇌ Protein Tyrosine Phosphate + ADP | cytosol | - | WP_041184360.1 or WP_000270750.1 or WP_000438991.1 or WP_000886975.1 or WP_000485099.1 or WP_000695323.1 or WP_000276078.1 or WP_000644074.1 or WP_000655905.1 | -

Genes: AS54_RS23075, WP_000645281.1, WP_001158515.1, WP_000546073.1, WP_000644531.1, AS54_RS12675, AS54_RS14530, AS54_RS02525, WP_000810913.1, AS54_RS11665, AS54_RS11695, AS54_RS02535, WP_000499919.1, WP_000710048.1, WP_001214198.1, 572264.4.2918_15.peg, AS54_RS15930, WP_001228118.1, WP_041184360.1, WP_000270750.1, WP_000438991.1, WP_000886975.1, WP_000485099.1, WP_000695323.1, WP_000276078.1, WP_000644074.1, WP_000655905.1, 572264.4.1459_17_20.peg, 572264.4.1486_21.peg, 572264.4.1928_21.peg, 572264.4.2558_21.peg, 572264.4.2710_21.peg, 572264.4.2919_17_20.peg, 572264.4.3020_21.peg, 572264.4.4912_21.peg